# Cardiolipin Biosynthesis CL(10:0/17:0/18:2(9Z,11Z)/a-25:0) (SMP0600288)

Organism: Rattus norvegicus
Category: Metabolite Pathway / Metabolic
Propagated by homology from SMP0178427

## Summary
Cardiolipin (CL) is an important component of the inner mitochondrial membrane where it constitutes about 20% of the total lipid composition. It is essential for the optimal function of numerous enzymes that are involved in mitochondrial energy metabolism (Wikipedia). Cardiolipin biosynthesis occurs mainly in the mitochondria, but there also exists an alternative synthesis route for CDP-diacylglycerol that takes place in the endoplasmic reticulum. This second route may supplement this pathway. All membrane-localized enzymes are coloured dark green in the image. First, dihydroxyacetone phosphate (or glycerone phosphate) from glycolysis is used by the cytosolic enzyme glycerol-3-phosphate dehydrogenase [NAD(+)] to synthesize sn-glycerol 3-phosphate. Second, the mitochondrial outer membrane enzyme glycerol-3-phosphate acyltransferase esterifies an acyl-group to the sn-1 position of sn-glycerol 3-phosphate to form 1-acyl-sn-glycerol 3-phosphate (lysophosphatidic acid or LPA). Third, the enzyme 1-acyl-sn-glycerol-3-phosphate acyltransferase converts LPA into phosphatidic acid (PA or 1,2-diacyl-sn-glycerol 3-phosphate) by esterifying an acyl-group to the sn-2 position of the glycerol backbone. PA is then transferred to the inner mitochondrial membrane to continue cardiolipin synthesis. Fourth, magnesium-dependent phosphatidate cytidylyltransferase catalyzes the conversion of PA into CDP-diacylglycerol. Fifth, CDP-diacylglycerol--glycerol-3-phosphate 3-phosphatidyltransferase synthesizes phosphatidylglycerophosphate (PGP). Sixth, phosphatidylglycerophosphatase and protein-tyrosine phosphatase dephosphorylates PGP to form phosphatidylglycerol (PG). Last, cardiolipin synthase catalyzes the synthesis of cardiolipin by transferring a phosphatidyl group from a second CDP-diacylglycerol to PG. It requires a divalent metal cation cofactor.

## References
PMID 15057822, PMID 22673903, PMID 15489334, PMID 15632090